# Metabolic pathways - Cellulomonas shaoxiangyii (part 1 of 6)
KEGG pathway celz01100
Organism: Cellulomonas shaoxiangyii (Prokaryotes > Bacteria > Actinomycetota > Cellulomonas)
Derived from the reference map by orthology, which does not show that the pathway is active here.
Class: Pathway map

## Fatty acid biosynthesis, elongation (module M00083, complete in this genome)
1) Acetyl-[acyl-carrier protein] + Malonyl-[acyl-carrier protein] <=> Acetoacetyl-[acp]. Acetyl-[acyl-carrier protein] + Malonyl-[acyl-carrier protein] <=> Acetoacetyl-[acp] + CO2 + Acyl-carrier protein (R04355, EC 2.3.1.179). Catalysed by 3-oxoacyl-[acyl-carrier-protein] synthase II: E5225_00695, E5225_00730, E5225_00745, E5225_00750, E5225_00755, fabF (E5225_07035).
2) Acetoacetyl-[acp] <=> (3R)-3-Hydroxybutanoyl-[acyl-carrier protein]. (3R)-3-Hydroxybutanoyl-[acyl-carrier protein] + NADP+ <=> Acetoacetyl-[acp] + NADPH + H+ (R04533, EC 1.1.1.100). Catalysed by 3-oxoacyl-[acyl-carrier protein] reductase: fabG (E5225_00500), fabG (E5225_00680), E5225_01675, E5225_02785.
3) (3R)-3-Hydroxybutanoyl-[acyl-carrier protein] <=> But-2-enoyl-[acyl-carrier protein]. (3R)-3-Hydroxybutanoyl-[acyl-carrier protein] <=> But-2-enoyl-[acyl-carrier protein] + H2O (R04428, EC 4.2.1.59). Catalysed by 3-hydroxyacyl-[acyl-carrier-protein] dehydratase: E5225_00685.
4) But-2-enoyl-[acyl-carrier protein] <=> Butyryl-[acp]. Butyryl-[acp] + NADP+ <=> But-2-enoyl-[acyl-carrier protein] + NADPH + H+ (R04430, EC 1.3.1.104). Catalysed by enoyl-[acyl-carrier protein] reductase III: E5225_00720.
5) Butyryl-[acp] + Malonyl-[acyl-carrier protein] <=> 3-Oxohexanoyl-[acp]. Butyryl-[acp] + Malonyl-[acyl-carrier protein] <=> 3-Oxohexanoyl-[acp] + CO2 + Acyl-carrier protein (R04952, EC 2.3.1.179). Catalysed by 3-oxoacyl-[acyl-carrier-protein] synthase II: E5225_00695, E5225_00730, E5225_00745, E5225_00750, E5225_00755, fabF.
6) 3-Oxohexanoyl-[acp] <=> (3R)-3-Hydroxyhexanoyl-[acyl-carrier protein]. (3R)-3-Hydroxyhexanoyl-[acyl-carrier protein] + NADP+ <=> 3-Oxohexanoyl-[acp] + NADPH + H+ (R04953, EC 1.1.1.100). Catalysed by 3-oxoacyl-[acyl-carrier protein] reductase: fabG, E5225_01675, E5225_02785.
7) (3R)-3-Hydroxyhexanoyl-[acyl-carrier protein] <=> trans-Hex-2-enoyl-[acp]. (3R)-3-Hydroxyhexanoyl-[acyl-carrier protein] <=> trans-Hex-2-enoyl-[acp] + H2O (R04954, EC 4.2.1.59). Catalysed by 3-hydroxyacyl-[acyl-carrier-protein] dehydratase: E5225_00685.
8) trans-Hex-2-enoyl-[acp] <=> Hexanoyl-[acp]. Hexanoyl-[acp] + NADP+ <=> trans-Hex-2-enoyl-[acp] + NADPH + H+ (R04956, EC 1.3.1.104). Catalysed by enoyl-[acyl-carrier protein] reductase III: E5225_00720.
9) Hexanoyl-[acp] + Malonyl-[acyl-carrier protein] <=> 3-Oxooctanoyl-[acp]. Hexanoyl-[acp] + Malonyl-[acyl-carrier protein] <=> 3-Oxooctanoyl-[acp] + CO2 + Acyl-carrier protein (R04957, EC 2.3.1.179). Catalysed by 3-oxoacyl-[acyl-carrier-protein] synthase II: E5225_00695, E5225_00730, E5225_00745, E5225_00750, E5225_00755, fabF.
10) 3-Oxooctanoyl-[acp] <=> (3R)-3-Hydroxyoctanoyl-[acyl-carrier protein]. (3R)-3-Hydroxyoctanoyl-[acyl-carrier protein] + NADP+ <=> 3-Oxooctanoyl-[acp] + NADPH + H+ (R04536, EC 1.1.1.100). Catalysed by 3-oxoacyl-[acyl-carrier protein] reductase: fabG, E5225_01675, E5225_02785.
11) (3R)-3-Hydroxyoctanoyl-[acyl-carrier protein] <=> trans-Oct-2-enoyl-[acp]. (3R)-3-Hydroxyoctanoyl-[acyl-carrier protein] <=> trans-Oct-2-enoyl-[acp] + H2O (R04537, EC 4.2.1.59). Catalysed by 3-hydroxyacyl-[acyl-carrier-protein] dehydratase: E5225_00685.
12) trans-Oct-2-enoyl-[acp] <=> Octanoyl-[acp]. Octanoyl-[acp] + NADP+ <=> trans-Oct-2-enoyl-[acp] + NADPH + H+ (R04959, EC 1.3.1.104). Catalysed by enoyl-[acyl-carrier protein] reductase III: E5225_00720.
13) Octanoyl-[acp] + Malonyl-[acyl-carrier protein] <=> 3-Oxodecanoyl-[acp]. Octanoyl-[acp] + Malonyl-[acyl-carrier protein] <=> 3-Oxodecanoyl-[acp] + CO2 + Acyl-carrier protein (R04960, EC 2.3.1.179). Catalysed by 3-oxoacyl-[acyl-carrier-protein] synthase II: E5225_00695, E5225_00730, E5225_00745, E5225_00750, E5225_00755, fabF.
14) 3-Oxodecanoyl-[acp] <=> (3R)-3-Hydroxydecanoyl-[acyl-carrier protein]. (3R)-3-Hydroxydecanoyl-[acyl-carrier protein] + NADP+ <=> 3-Oxodecanoyl-[acp] + NADPH (R04534, EC 1.1.1.100). Catalysed by 3-oxoacyl-[acyl-carrier protein] reductase: fabG, E5225_01675, E5225_02785.
15) (3R)-3-Hydroxydecanoyl-[acyl-carrier protein] <=> trans-Dec-2-enoyl-[acp]. (3R)-3-Hydroxydecanoyl-[acyl-carrier protein] <=> trans-Dec-2-enoyl-[acp] + H2O (R04535, EC 4.2.1.59). Catalysed by 3-hydroxyacyl-[acyl-carrier-protein] dehydratase: E5225_00685.
16) trans-Dec-2-enoyl-[acp] <=> Decanoyl-[acp]. Decanoyl-[acp] + NADP+ <=> trans-Dec-2-enoyl-[acp] + NADPH + H+ (R04962, EC 1.3.1.104). Catalysed by enoyl-[acyl-carrier protein] reductase III: E5225_00720.
17) Decanoyl-[acp] + Malonyl-[acyl-carrier protein] <=> 3-Oxododecanoyl-[acp]. Decanoyl-[acp] + Malonyl-[acyl-carrier protein] <=> 3-Oxododecanoyl-[acp] + CO2 + Acyl-carrier protein (R04963, EC 2.3.1.179). Catalysed by 3-oxoacyl-[acyl-carrier-protein] synthase II: E5225_00695, E5225_00730, E5225_00745, E5225_00750, E5225_00755, fabF.
18) 3-Oxododecanoyl-[acp] <=> (3R)-3-Hydroxydodecanoyl-[acyl-carrier protein]. (3R)-3-Hydroxydodecanoyl-[acyl-carrier protein] + NADP+ <=> 3-Oxododecanoyl-[acp] + NADPH + H+ (R04964, EC 1.1.1.100). Catalysed by 3-oxoacyl-[acyl-carrier protein] reductase: fabG, E5225_01675, E5225_02785.
19) (3R)-3-Hydroxydodecanoyl-[acyl-carrier protein] <=> trans-Dodec-2-enoyl-[acp]. (3R)-3-Hydroxydodecanoyl-[acyl-carrier protein] <=> trans-Dodec-2-enoyl-[acp] + H2O (R04965, EC 4.2.1.59). Catalysed by 3-hydroxyacyl-[acyl-carrier-protein] dehydratase: E5225_00685.
20) trans-Dodec-2-enoyl-[acp] <=> Dodecanoyl-[acyl-carrier protein]. Dodecanoyl-[acyl-carrier protein] + NADP+ <=> trans-Dodec-2-enoyl-[acp] + NADPH + H+ (R04725, EC 1.3.1.104). Catalysed by enoyl-[acyl-carrier protein] reductase III: E5225_00720.
21) Dodecanoyl-[acyl-carrier protein] + Malonyl-[acyl-carrier protein] <=> 3-Oxotetradecanoyl-[acp]. Dodecanoyl-[acyl-carrier protein] + Malonyl-[acyl-carrier protein] <=> 3-Oxotetradecanoyl-[acp] + CO2 + Acyl-carrier protein (R04726, EC 2.3.1.179). Catalysed by 3-oxoacyl-[acyl-carrier-protein] synthase II: E5225_00695, E5225_00730, E5225_00745, E5225_00750, E5225_00755, fabF.
22) 3-Oxotetradecanoyl-[acp] <=> (3R)-3-Hydroxytetradecanoyl-[acyl-carrier protein]. (3R)-3-Hydroxytetradecanoyl-[acyl-carrier protein] + NADP+ <=> 3-Oxotetradecanoyl-[acp] + NADPH + H+ (R04566, EC 1.1.1.100). Catalysed by 3-oxoacyl-[acyl-carrier protein] reductase: fabG, E5225_01675, E5225_02785.
23) (3R)-3-Hydroxytetradecanoyl-[acyl-carrier protein] <=> trans-Tetradec-2-enoyl-[acp]. (3R)-3-Hydroxytetradecanoyl-[acyl-carrier protein] <=> trans-Tetradec-2-enoyl-[acp] + H2O (R04568, EC 4.2.1.59). Catalysed by 3-hydroxyacyl-[acyl-carrier-protein] dehydratase: E5225_00685.
24) trans-Tetradec-2-enoyl-[acp] <=> Tetradecanoyl-[acp]. Tetradecanoyl-[acp] + NADP+ <=> trans-Tetradec-2-enoyl-[acp] + NADPH + H+ (R04967, EC 1.3.1.104). Catalysed by enoyl-[acyl-carrier protein] reductase III: E5225_00720.
25) Tetradecanoyl-[acp] + Malonyl-[acyl-carrier protein] <=> 3-Oxohexadecanoyl-[acp]. Tetradecanoyl-[acp] + Malonyl-[acyl-carrier protein] <=> 3-Oxohexadecanoyl-[acp] + CO2 + Acyl-carrier protein (R04968, EC 2.3.1.179). Catalysed by 3-oxoacyl-[acyl-carrier-protein] synthase II: E5225_00695, E5225_00730, E5225_00745, E5225_00750, E5225_00755, fabF.
26) 3-Oxohexadecanoyl-[acp] <=> (3R)-3-Hydroxypalmitoyl-[acyl-carrier protein]. (3R)-3-Hydroxypalmitoyl-[acyl-carrier protein] + NADP+ <=> 3-Oxohexadecanoyl-[acp] + NADPH + H+ (R04543, EC 1.1.1.100). Catalysed by 3-oxoacyl-[acyl-carrier protein] reductase: fabG, E5225_01675, E5225_02785.
27) (3R)-3-Hydroxypalmitoyl-[acyl-carrier protein] <=> trans-Hexadec-2-enoyl-[acp]. (3R)-3-Hydroxypalmitoyl-[acyl-carrier protein] <=> trans-Hexadec-2-enoyl-[acp] + H2O (R04544, EC 4.2.1.59). Catalysed by 3-hydroxyacyl-[acyl-carrier-protein] dehydratase: E5225_00685.
28) trans-Hexadec-2-enoyl-[acp] <=> Hexadecanoyl-[acp]. Hexadecanoyl-[acp] + NADP+ <=> trans-Hexadec-2-enoyl-[acp] + NADPH + H+ (R04970, EC 1.3.1.104). Catalysed by enoyl-[acyl-carrier protein] reductase III: E5225_00720.

## Citrate cycle (TCA cycle, Krebs cycle) (module M00009, complete in this genome)
1) Acetyl-CoA + Oxaloacetate <=> Citrate. Citrate + CoA <=> Acetyl-CoA + H2O + Oxaloacetate (R00351, EC 2.3.3.1). Catalysed by citrate synthase: E5225_13065.
2) Citrate <=> Isocitrate. Citrate <=> cis-Aconitate + H2O (R01325, EC 4.2.1.3). Catalysed by aconitate hydratase: E5225_09690. Then: Isocitrate <=> cis-Aconitate + H2O (R01900, EC 4.2.1.3). Catalysed by aconitate hydratase: E5225_09690. Alternatively: Citrate <=> Isocitrate (R01324, EC 4.2.1.3). Catalysed by aconitate hydratase: E5225_09690.
3) Isocitrate <=> 2-Oxoglutarate. Isocitrate + NADP+ <=> Oxalosuccinate + NADPH + H+ (R01899, EC 1.1.1.42). Catalysed by isocitrate dehydrogenase: E5225_04930. Then: Oxalosuccinate <=> 2-Oxoglutarate + CO2 (R00268, EC 1.1.1.42). Catalysed by isocitrate dehydrogenase: E5225_04930. Alternatively: Isocitrate + NADP+ <=> 2-Oxoglutarate + CO2 + NADPH + H+ (R00267, EC 1.1.1.42). Catalysed by isocitrate dehydrogenase: E5225_04930.
4) 2-Oxoglutarate + Enzyme N6-(lipoyl)lysine => [Dihydrolipoyllysine-residue succinyltransferase] S-succinyldihydrolipoyllysine. 2-Oxoglutarate + Thiamin diphosphate <=> 3-Carboxy-1-hydroxypropyl-ThPP + CO2 (R00621, EC 1.2.4.2). Catalysed by multifunctional 2-oxoglutarate metabolism enzyme: E5225_12005. Then: 3-Carboxy-1-hydroxypropyl-ThPP + Enzyme N6-(lipoyl)lysine <=> [Dihydrolipoyllysine-residue succinyltransferase] S-succinyldihydrolipoyllysine + Thiamin diphosphate (R03316, EC 1.2.4.2). Catalysed by multifunctional 2-oxoglutarate metabolism enzyme: E5225_12005. Alternatively: 2-Oxoglutarate + Enzyme N6-(lipoyl)lysine <=> [Dihydrolipoyllysine-residue succinyltransferase] S-succinyldihydrolipoyllysine + CO2 (R01700, EC 1.2.4.2). Catalysed by multifunctional 2-oxoglutarate metabolism enzyme: E5225_12005.
5) [Dihydrolipoyllysine-residue succinyltransferase] S-succinyldihydrolipoyllysine => Succinyl-CoA + Enzyme N6-(dihydrolipoyl)lysine. Succinyl-CoA + Enzyme N6-(dihydrolipoyl)lysine <=> CoA + [Dihydrolipoyllysine-residue succinyltransferase] S-succinyldihydrolipoyllysine (R02570, EC 2.3.1.61). Catalysed by multifunctional 2-oxoglutarate metabolism enzyme: E5225_12005.
6) Enzyme N6-(dihydrolipoyl)lysine <=> Enzyme N6-(lipoyl)lysine. Enzyme N6-(dihydrolipoyl)lysine + NAD+ <=> Enzyme N6-(lipoyl)lysine + NADH + H+ (R07618, EC 1.8.1.4). Catalysed by dihydrolipoyl dehydrogenase: lpdA (E5225_07250).
7) Succinyl-CoA <=> Succinate. ATP + Succinate + CoA <=> ADP + Orthophosphate + Succinyl-CoA (R00405, EC 6.2.1.5). Catalysed by succinyl-CoA synthetase alpha subunit: sucD (E5225_04885); succinyl-CoA synthetase beta subunit: sucC (E5225_04880).
8) Succinate <=> Fumarate. Quinone + Succinate <=> Hydroquinone + Fumarate (R02164, EC 1.3.5.1). Catalysed by succinate dehydrogenase flavoprotein subunit: E5225_02370, E5225_12970; succinate dehydrogenase iron-sulfur subunit: E5225_12975; succinate dehydrogenase cytochrome b subunit: sdhC (E5225_12960); succinate dehydrogenase membrane anchor subunit: sdhD (E5225_12965).
9) Fumarate <=> (S)-Malate. (S)-Malate <=> Fumarate + H2O (R01082, EC 4.2.1.2). Catalysed by fumarate hydratase, class II: E5225_13205.
10) (S)-Malate <=> Oxaloacetate. (S)-Malate + NAD+ <=> Oxaloacetate + NADH + H+ (R00342, EC 1.1.1.37). Catalysed by malate dehydrogenase: E5225_00360, E5225_04935. Alternatively: (S)-Malate + Quinone <=> Oxaloacetate + Hydroquinone (R00361, EC 1.1.5.4). Catalysed by malate dehydrogenase (quinone): mqo (E5225_08380).

## Pentose phosphate pathway (Pentose phosphate cycle) (module M00004, complete in this genome)
1) beta-D-Glucose 6-phosphate <=> D-Glucono-1,5-lactone 6-phosphate. beta-D-Glucose 6-phosphate + NADP+ <=> D-Glucono-1,5-lactone 6-phosphate + NADPH + H+ (R02736, EC 1.1.1.363, 1.1.1.49). Catalysed by glucose-6-phosphate 1-dehydrogenase: E5225_00830, E5225_08020. Alternatively: beta-D-Glucose 6-phosphate + NAD+ <=> D-Glucono-1,5-lactone 6-phosphate + NADH + H+ (R10907, EC 1.1.1.363). Catalysed by glucose-6-phosphate 1-dehydrogenase: E5225_00830, E5225_08020.
2) D-Glucono-1,5-lactone 6-phosphate <=> 6-Phospho-D-gluconate. D-Glucono-1,5-lactone 6-phosphate + H2O <=> 6-Phospho-D-gluconate (R02035, EC 3.1.1.31). Catalysed by 6-phosphogluconolactonase: pgl (E5225_08010).
3) 6-Phospho-D-gluconate <=> D-Ribulose 5-phosphate. 6-Phospho-D-gluconate + NADP+ <=> D-Ribulose 5-phosphate + CO2 + NADPH + H+ (R01528, EC 1.1.1.44). Catalysed by 6-phosphogluconate dehydrogenase: gnd (E5225_00015), gndA (E5225_09615). Alternatively: 6-Phospho-D-gluconate + NAD+ <=> D-Ribulose 5-phosphate + CO2 + NADH + H+ (R10221, EC 1.1.1.343). Catalysed by 6-phosphogluconate dehydrogenase: gnd, gndA.
4) D-Ribulose 5-phosphate <=> D-Xylulose 5-phosphate (R01529, EC 5.1.3.1). Catalysed by ribulose-phosphate 3-epimerase: rpe (E5225_08630).
5) From the product of step 3: D-Ribulose 5-phosphate <=> D-Ribose 5-phosphate. D-Ribose 5-phosphate <=> D-Ribulose 5-phosphate (R01056, EC 5.3.1.6). Catalysed by ribose 5-phosphate isomerase B: E5225_11265, E5225_16140.
6) D-Ribose 5-phosphate + D-Xylulose 5-phosphate <=> Sedoheptulose 7-phosphate + D-Glyceraldehyde 3-phosphate. Sedoheptulose 7-phosphate + D-Glyceraldehyde 3-phosphate <=> D-Ribose 5-phosphate + D-Xylulose 5-phosphate (R01641, EC 2.2.1.1). Catalysed by transketolase: E5225_08030.
7) Sedoheptulose 7-phosphate + D-Glyceraldehyde 3-phosphate <=> D-Erythrose 4-phosphate + D-Fructose 6-phosphate (R08575, EC 2.2.1.2). Catalysed by transaldolase: tal (E5225_08025).
8) D-Erythrose 4-phosphate + D-Xylulose 5-phosphate <=> D-Fructose 6-phosphate + D-Glyceraldehyde 3-phosphate. D-Fructose 6-phosphate + D-Glyceraldehyde 3-phosphate <=> D-Erythrose 4-phosphate + D-Xylulose 5-phosphate (R01067, EC 2.2.1.1). Catalysed by transketolase: E5225_08030.
9) D-Fructose 6-phosphate <=> alpha-D-Glucose 6-phosphate. alpha-D-Glucose 6-phosphate <=> D-Fructose 6-phosphate (R13199, EC 5.3.1.9). Catalysed by glucose-6-phosphate isomerase: E5225_11575.
10) alpha-D-Glucose 6-phosphate <=> beta-D-Glucose 6-phosphate (R02739, EC 5.3.1.9). Catalysed by glucose-6-phosphate isomerase: E5225_11575.

## Valine/isoleucine biosynthesis, pyruvate => valine / 2-oxobutanoate => isoleucine (module M00019, complete in this genome)
1) Pyruvate <=> (S)-2-Acetolactate. (S)-2-Acetolactate + CO2 <=> 2 Pyruvate (R00226, EC 2.2.1.6). Catalysed by acetolactate synthase I/II/III large subunit: E5225_12215; acetolactate synthase I/III small subunit: ilvN (E5225_12210).
2) (S)-2-Acetolactate <=> 3-Hydroxy-3-methyl-2-oxobutanoic acid (R05071, EC 1.1.1.86). Catalysed by ketol-acid reductoisomerase: ilvC (E5225_12205).
3) 3-Hydroxy-3-methyl-2-oxobutanoic acid => (R)-2,3-Dihydroxy-3-methylbutanoate. (R)-2,3-Dihydroxy-3-methylbutanoate + NADP+ <=> 3-Hydroxy-3-methyl-2-oxobutanoic acid + NADPH + H+ (R04440, EC 1.1.1.86). Catalysed by ketol-acid reductoisomerase: ilvC.
Alternative to steps 2-3: (S)-2-Acetolactate => (R)-2,3-Dihydroxy-3-methylbutanoate. (R)-2,3-Dihydroxy-3-methylbutanoate + NADP+ <=> (S)-2-Acetolactate + NADPH + H+ (R04439, EC 1.1.1.86). Catalysed by ketol-acid reductoisomerase: ilvC.
4) (R)-2,3-Dihydroxy-3-methylbutanoate <=> 3-Methyl-2-oxobutanoic acid. (R)-2,3-Dihydroxy-3-methylbutanoate <=> 3-Methyl-2-oxobutanoic acid + H2O (R04441, EC 4.2.1.9). Catalysed by dihydroxy-acid dehydratase: ilvD (E5225_12255), ilvD (E5225_12260).
5) 3-Methyl-2-oxobutanoic acid <=> L-Valine. L-Valine + 2-Oxoglutarate <=> 3-Methyl-2-oxobutanoic acid + L-Glutamate (R01214, EC 2.6.1.42). Catalysed by branched-chain amino acid aminotransferase: E5225_09015, E5225_12190.
6) New starting compound: 2-Oxobutanoate <=> (S)-2-Aceto-2-hydroxybutanoate. Pyruvate + 2-Oxobutanoate <=> (S)-2-Aceto-2-hydroxybutanoate + CO2 (R08648, EC 2.2.1.6). Catalysed by acetolactate synthase I/II/III large subunit: E5225_12215; acetolactate synthase I/III small subunit: ilvN.
7) (S)-2-Aceto-2-hydroxybutanoate <=> (R)-3-Hydroxy-3-methyl-2-oxopentanoate (R05069, EC 1.1.1.86). Catalysed by ketol-acid reductoisomerase: ilvC.
8) (R)-3-Hydroxy-3-methyl-2-oxopentanoate => (R)-2,3-Dihydroxy-3-methylpentanoate. (R)-2,3-Dihydroxy-3-methylpentanoate + NADP+ <=> (R)-3-Hydroxy-3-methyl-2-oxopentanoate + NADPH + H+ (R05068, EC 1.1.1.86). Catalysed by ketol-acid reductoisomerase: ilvC.
9) (R)-2,3-Dihydroxy-3-methylpentanoate <=> (S)-3-Methyl-2-oxopentanoic acid. (R)-2,3-Dihydroxy-3-methylpentanoate <=> (S)-3-Methyl-2-oxopentanoic acid + H2O (R05070, EC 4.2.1.9). Catalysed by dihydroxy-acid dehydratase: ilvD.
10) (S)-3-Methyl-2-oxopentanoic acid <=> L-Isoleucine. L-Isoleucine + 2-Oxoglutarate <=> (S)-3-Methyl-2-oxopentanoic acid + L-Glutamate (R02199, EC 2.6.1.42). Catalysed by branched-chain amino acid aminotransferase: E5225_09015, E5225_12190.

## De novo purine biosynthesis, PRPP + glutamine => IMP (module M00048, complete in this genome)
1) 5-Phospho-alpha-D-ribose 1-diphosphate + L-Glutamine <=> 5-Phosphoribosylamine. 5-Phosphoribosylamine + Diphosphate + L-Glutamate <=> L-Glutamine + 5-Phospho-alpha-D-ribose 1-diphosphate + H2O (R01072, EC 2.4.2.14). Catalysed by amidophosphoribosyltransferase: E5225_02865.
2) 5-Phosphoribosylamine <=> 5'-Phosphoribosylglycinamide. ATP + 5-Phosphoribosylamine + Glycine <=> ADP + Orthophosphate + 5'-Phosphoribosylglycinamide (R04144, EC 6.3.4.13). Catalysed by phosphoribosylamine---glycine ligase: purD (E5225_02635).
3) 5'-Phosphoribosylglycinamide <=> 5'-Phosphoribosyl-N-formylglycinamide. 10-Formyltetrahydrofolate + 5'-Phosphoribosylglycinamide <=> Tetrahydrofolate + 5'-Phosphoribosyl-N-formylglycinamide (R04325, EC 2.1.2.2). Catalysed by phosphoribosylglycinamide formyltransferase 1: E5225_04900.
4) 5'-Phosphoribosyl-N-formylglycinamide <=> 2-(Formamido)-N1-(5'-phosphoribosyl)acetamidine. ATP + 5'-Phosphoribosyl-N-formylglycinamide + L-Glutamine + H2O <=> ADP + Orthophosphate + 2-(Formamido)-N1-(5'-phosphoribosyl)acetamidine + L-Glutamate (R04463, EC 6.3.5.3). Catalysed by phosphoribosylformylglycinamidine synthase subunit PurS: purS (E5225_02670); phosphoribosylformylglycinamidine synthase subunit PurQ / glutaminase: purQ (E5225_02675); phosphoribosylformylglycinamidine synthase subunit PurL: purL (E5225_02830).
5) 2-(Formamido)-N1-(5'-phosphoribosyl)acetamidine <=> Aminoimidazole ribotide. ATP + 2-(Formamido)-N1-(5'-phosphoribosyl)acetamidine <=> ADP + Orthophosphate + Aminoimidazole ribotide (R04208, EC 6.3.3.1). Catalysed by phosphoribosylformylglycinamidine cyclo-ligase: E5225_02870.
6) Aminoimidazole ribotide <=> 5-Carboxyamino-1-(5-phospho-D-ribosyl)imidazole. ATP + Aminoimidazole ribotide + HCO3- <=> ADP + Orthophosphate + 5-Carboxyamino-1-(5-phospho-D-ribosyl)imidazole (R07404, EC 6.3.4.18). Catalysed by 5-(carboxyamino)imidazole ribonucleotide synthase: E5225_05695.
7) 5-Carboxyamino-1-(5-phospho-D-ribosyl)imidazole <=> 1-(5-Phospho-D-ribosyl)-5-amino-4-imidazolecarboxylate (R07405, EC 5.4.99.18). Catalysed by 5-(carboxyamino)imidazole ribonucleotide mutase: purE (E5225_05700).
8) 1-(5-Phospho-D-ribosyl)-5-amino-4-imidazolecarboxylate <=> 1-(5'-Phosphoribosyl)-5-amino-4-(N-succinocarboxamide)-imidazole. ATP + 1-(5-Phospho-D-ribosyl)-5-amino-4-imidazolecarboxylate + L-Aspartate <=> ADP + Orthophosphate + 1-(5'-Phosphoribosyl)-5-amino-4-(N-succinocarboxamide)-imidazole (R04591, EC 6.3.2.6). Catalysed by phosphoribosylaminoimidazole-succinocarboxamide synthase: E5225_02650.
9) 1-(5'-Phosphoribosyl)-5-amino-4-(N-succinocarboxamide)-imidazole <=> 1-(5'-Phosphoribosyl)-5-amino-4-imidazolecarboxamide. 1-(5'-Phosphoribosyl)-5-amino-4-(N-succinocarboxamide)-imidazole <=> Fumarate + 1-(5'-Phosphoribosyl)-5-amino-4-imidazolecarboxamide (R04559, EC 4.3.2.2). Catalysed by adenylosuccinate lyase: purB (E5225_16475).
10) 1-(5'-Phosphoribosyl)-5-amino-4-imidazolecarboxamide <=> 1-(5'-Phosphoribosyl)-5-formamido-4-imidazolecarboxamide. 10-Formyltetrahydrofolate + 1-(5'-Phosphoribosyl)-5-amino-4-imidazolecarboxamide <=> Tetrahydrofolate + 1-(5'-Phosphoribosyl)-5-formamido-4-imidazolecarboxamide (R04560, EC 2.1.2.3). Catalysed by phosphoribosylaminoimidazolecarboxamide formyltransferase / IMP cyclohydrolase: purH (E5225_04910).
11) 1-(5'-Phosphoribosyl)-5-formamido-4-imidazolecarboxamide <=> IMP. IMP + H2O <=> 1-(5'-Phosphoribosyl)-5-formamido-4-imidazolecarboxamide (R01127, EC 3.5.4.10). Catalysed by phosphoribosylaminoimidazolecarboxamide formyltransferase / IMP cyclohydrolase: purH.

## Glycolysis (Embden-Meyerhof pathway), glucose => pyruvate (module M00001, complete in this genome)
1) alpha-D-Glucose <=> alpha-D-Glucose 6-phosphate. ATP + alpha-D-Glucose <=> ADP + alpha-D-Glucose 6-phosphate (R01786, EC 2.7.1.2). Catalysed by glucokinase: E5225_07410, E5225_11540. Alternatively: Polyphosphate + alpha-D-Glucose <=> Polyphosphate + alpha-D-Glucose 6-phosphate (R02189, EC 2.7.1.63). Catalysed by polyphosphate glucokinase: E5225_04560, E5225_07150.
2) alpha-D-Glucose 6-phosphate <=> D-Fructose 6-phosphate. Reaction R13199 (E5225_11575), as in step 9 of module M00004.
3) D-Fructose 6-phosphate <=> D-Fructose 1,6-bisphosphate. ATP + D-Fructose 6-phosphate <=> ADP + D-Fructose 1,6-bisphosphate (R00756, EC 2.7.1.11). Catalysed by ATP-dependent phosphofructokinase / diphosphate-dependent phosphofructokinase: E5225_07900, E5225_16670.
4) D-Fructose 1,6-bisphosphate <=> Glycerone phosphate + D-Glyceraldehyde 3-phosphate (R01068, EC 4.1.2.13). Catalysed by fructose-bisphosphate aldolase, class II: fbaA (E5225_02605).
5) Glycerone phosphate <=> D-Glyceraldehyde 3-phosphate. D-Glyceraldehyde 3-phosphate <=> Glycerone phosphate (R01015, EC 5.3.1.1). Catalysed by triosephosphate isomerase (TIM): E5225_07995.
6) D-Glyceraldehyde 3-phosphate <=> 3-Phospho-D-glyceroyl phosphate. D-Glyceraldehyde 3-phosphate + Orthophosphate + NAD+ <=> 3-Phospho-D-glyceroyl phosphate + NADH + H+ (R01061, EC 1.2.1.12). Catalysed by glyceraldehyde 3-phosphate dehydrogenase (phosphorylating): gap (E5225_07985).
7) 3-Phospho-D-glyceroyl phosphate <=> 3-Phospho-D-glycerate. ATP + 3-Phospho-D-glycerate <=> ADP + 3-Phospho-D-glyceroyl phosphate (R01512, EC 2.7.2.3). Catalysed by phosphoglycerate kinase: E5225_07990.
8) 3-Phospho-D-glycerate <=> 2-Phospho-D-glycerate. 2-Phospho-D-glycerate <=> 3-Phospho-D-glycerate (R01518, EC 5.4.2.11). Catalysed by 2,3-bisphosphoglycerate-dependent phosphoglycerate mutase: E5225_14600; 2,3-bisphosphoglycerate-dependent phosphoglycerate mutase: E5225_15050.
9) 2-Phospho-D-glycerate <=> Phosphoenolpyruvate. 2-Phospho-D-glycerate <=> Phosphoenolpyruvate + H2O (R00658, EC 4.2.1.11). Catalysed by enolase 1/2/3: E5225_13515.
10) Phosphoenolpyruvate <=> Pyruvate. ATP + Pyruvate <=> ADP + Phosphoenolpyruvate (R00200, EC 2.7.1.40). Catalysed by pyruvate kinase: pyk (E5225_07800).

## Histidine biosynthesis, PRPP => histidine (module M00026, complete in this genome)
1) 5-Phospho-alpha-D-ribose 1-diphosphate <=> 1-(5-Phospho-D-ribosyl)-ATP. 1-(5-Phospho-D-ribosyl)-ATP + Diphosphate <=> ATP + 5-Phospho-alpha-D-ribose 1-diphosphate (R01071, EC 2.4.2.17). Catalysed by ATP phosphoribosyltransferase: E5225_08595.
2) 1-(5-Phospho-D-ribosyl)-ATP <=> Phosphoribosyl-AMP. 1-(5-Phospho-D-ribosyl)-ATP + H2O <=> Phosphoribosyl-AMP + Diphosphate (R04035, EC 3.6.1.31). Catalysed by phosphoribosyl-ATP pyrophosphohydrolase: E5225_08600.
3) Phosphoribosyl-AMP <=> 5-(5-Phospho-D-ribosylaminoformimino)-1-(5-phosphoribosyl)-imidazole-4-carboxamide. Phosphoribosyl-AMP + H2O <=> 5-(5-Phospho-D-ribosylaminoformimino)-1-(5-phosphoribosyl)-imidazole-4-carboxamide (R04037, EC 3.5.4.19). Catalysed by phosphoribosyl-AMP cyclohydrolase: hisI (E5225_07735).
4) 5-(5-Phospho-D-ribosylaminoformimino)-1-(5-phosphoribosyl)-imidazole-4-carboxamide <=> N-(5'-Phospho-D-1'-ribulosylformimino)-5-amino-1-(5''-phospho-D-ribosyl)-4-imidazolecarboxamide (R04640, EC 5.3.1.16). Catalysed by phosphoribosyl isomerase A: priA (E5225_10175).
5) N-(5'-Phospho-D-1'-ribulosylformimino)-5-amino-1-(5''-phospho-D-ribosyl)-4-imidazolecarboxamide <=> D-erythro-1-(Imidazol-4-yl)glycerol 3-phosphate. N-(5'-Phospho-D-1'-ribulosylformimino)-5-amino-1-(5''-phospho-D-ribosyl)-4-imidazolecarboxamide + L-Glutamine <=> D-erythro-1-(Imidazol-4-yl)glycerol 3-phosphate + 1-(5'-Phosphoribosyl)-5-amino-4-imidazolecarboxamide + L-Glutamate (R04558, EC 4.3.2.10). Catalysed by imidazole glycerol-phosphate synthase subunit HisF: hisF (E5225_07715); imidazole glycerol-phosphate synthase subunit HisH: hisH (E5225_10180).
6) D-erythro-1-(Imidazol-4-yl)glycerol 3-phosphate <=> 3-(Imidazol-4-yl)-2-oxopropyl phosphate. D-erythro-1-(Imidazol-4-yl)glycerol 3-phosphate <=> 3-(Imidazol-4-yl)-2-oxopropyl phosphate + H2O (R03457, EC 4.2.1.19). Catalysed by imidazoleglycerol-phosphate dehydratase: hisB (E5225_10190).
7) 3-(Imidazol-4-yl)-2-oxopropyl phosphate <=> L-Histidinol phosphate. L-Histidinol phosphate + 2-Oxoglutarate <=> 3-(Imidazol-4-yl)-2-oxopropyl phosphate + L-Glutamate (R03243, EC 2.6.1.9). Catalysed by histidinol-phosphate aminotransferase: E5225_10195, hisC (E5225_16420).
8) L-Histidinol phosphate <=> L-Histidinol. L-Histidinol phosphate + H2O <=> L-Histidinol + Orthophosphate (R03013, EC 3.1.3.15). Catalysed by histidinol-phosphatase: E5225_12050.
9) L-Histidinol <=> L-Histidinal. L-Histidinol + NAD+ <=> L-Histidinal + NADH + H+ (R03012, EC 1.1.1.23). Catalysed by histidinol dehydrogenase: hisD (E5225_10205).
10) L-Histidinal <=> L-Histidine. L-Histidinal + H2O + NAD+ <=> L-Histidine + NADH + H+ (R01163, EC 1.1.1.23). Catalysed by histidinol dehydrogenase: hisD.

## Lysine biosynthesis, succinyl-DAP pathway, aspartate => lysine (module M00016, complete in this genome)
1) L-Aspartate <=> 4-Phospho-L-aspartate. ATP + L-Aspartate <=> ADP + 4-Phospho-L-aspartate (R00480, EC 2.7.2.4). Catalysed by aspartate kinase: E5225_01760.
2) 4-Phospho-L-aspartate <=> L-Aspartate 4-semialdehyde. L-Aspartate 4-semialdehyde + Orthophosphate + NADP+ <=> 4-Phospho-L-aspartate + NADPH + H+ (R02291, EC 1.2.1.11). Catalysed by aspartate-semialdehyde dehydrogenase: E5225_01765.
3) L-Aspartate 4-semialdehyde <=> (2S,4S)-4-Hydroxy-2,3,4,5-tetrahydrodipicolinate. L-Aspartate 4-semialdehyde + Pyruvate <=> (2S,4S)-4-Hydroxy-2,3,4,5-tetrahydrodipicolinate + H2O (R10147, EC 4.3.3.7). Catalysed by 4-hydroxy-tetrahydrodipicolinate synthase: E5225_00810, dapA (E5225_10590).
4) (2S,4S)-4-Hydroxy-2,3,4,5-tetrahydrodipicolinate <=> 2,3,4,5-Tetrahydrodipicolinate. 2,3,4,5-Tetrahydrodipicolinate + NAD+ + H2O <=> (2S,4S)-4-Hydroxy-2,3,4,5-tetrahydrodipicolinate + NADH + H+ (R04198, EC 1.17.1.8). Catalysed by 4-hydroxy-tetrahydrodipicolinate reductase: E5225_10620. Alternatively: 2,3,4,5-Tetrahydrodipicolinate + NADP+ + H2O <=> (2S,4S)-4-Hydroxy-2,3,4,5-tetrahydrodipicolinate + NADPH + H+ (R04199, EC 1.17.1.8). Catalysed by 4-hydroxy-tetrahydrodipicolinate reductase: E5225_10620.
5) 2,3,4,5-Tetrahydrodipicolinate <=> N-Succinyl-2-L-amino-6-oxoheptanedioate. Succinyl-CoA + 2,3,4,5-Tetrahydrodipicolinate + H2O <=> CoA + N-Succinyl-2-L-amino-6-oxoheptanedioate (R04365, EC 2.3.1.117). Catalysed by 2,3,4,5-tetrahydropyridine-2,6-dicarboxylate N-succinyltransferase: dapD (E5225_13055).
6) N-Succinyl-2-L-amino-6-oxoheptanedioate <=> N-Succinyl-LL-2,6-diaminoheptanedioate. N-Succinyl-LL-2,6-diaminoheptanedioate + 2-Oxoglutarate <=> N-Succinyl-2-L-amino-6-oxoheptanedioate + L-Glutamate (R04475, EC 2.6.1.17). Catalysed by acetylornithine/N-succinyldiaminopimelate aminotransferase: E5225_10035; N-succinyldiaminopimelate aminotransferase: E5225_12800.
7) N-Succinyl-LL-2,6-diaminoheptanedioate <=> LL-2,6-Diaminoheptanedioate. N-Succinyl-LL-2,6-diaminoheptanedioate + H2O <=> Succinate + LL-2,6-Diaminoheptanedioate (R02734, EC 3.5.1.18). Catalysed by succinyl-diaminopimelate desuccinylase: E5225_13050.
8) LL-2,6-Diaminoheptanedioate <=> meso-2,6-Diaminoheptanedioate (R02735, EC 5.1.1.7). Catalysed by diaminopimelate epimerase: E5225_10470.
9) meso-2,6-Diaminoheptanedioate <=> L-Lysine. meso-2,6-Diaminoheptanedioate <=> L-Lysine + CO2 (R00451, EC 4.1.1.20). Catalysed by diaminopimelate decarboxylase: lysA (E5225_12740).

## Methionine biosynthesis, aspartate => homoserine => methionine (module M00017, complete in this genome)
1) L-Aspartate <=> 4-Phospho-L-aspartate. Reaction R00480 (E5225_01760), as in step 1 of module M00016.
2) 4-Phospho-L-aspartate <=> L-Aspartate 4-semialdehyde. Reaction R02291 (E5225_01765), as in step 2 of module M00016.
3) L-Aspartate 4-semialdehyde <=> L-Homoserine. L-Homoserine + NAD+ <=> L-Aspartate 4-semialdehyde + NADH + H+ (R01773, EC 1.1.1.3). Catalysed by homoserine dehydrogenase: E5225_12735. Alternatively: L-Homoserine + NADP+ <=> L-Aspartate 4-semialdehyde + NADPH + H+ (R01775, EC 1.1.1.3). Catalysed by homoserine dehydrogenase: E5225_12735.
4) L-Homoserine <=> O-Succinyl-L-homoserine. Succinyl-CoA + L-Homoserine <=> CoA + O-Succinyl-L-homoserine (R01777, EC 2.3.1.46). Catalysed by homoserine O-acetyltransferase/O-succinyltransferase: E5225_14755.
5) O-Succinyl-L-homoserine <=> L-Cystathionine. O-Succinyl-L-homoserine + L-Cysteine <=> L-Cystathionine + Succinate (R03260, EC 2.5.1.48). Catalysed by cystathionine gamma-synthase: E5225_06070, E5225_13295.
6) From the product of step 3: L-Homoserine <=> O-Phospho-L-homoserine. ATP + L-Homoserine <=> ADP + O-Phospho-L-homoserine (R01771, EC 2.7.1.39). Catalysed by homoserine kinase: E5225_12725.
7) O-Phospho-L-homoserine <=> L-Cystathionine. Reaction R13363. No gene is listed for this step.
8) L-Cystathionine <=> L-Homocysteine. L-Cystathionine + H2O <=> L-Homocysteine + Ammonia + Pyruvate (R01286, EC 4.4.1.13). Catalysed by cysteine-S-conjugate beta-lyase: E5225_00455.
9) L-Homocysteine <=> L-Methionine. 5-Methyltetrahydropteroyltri-L-glutamate + L-Homocysteine <=> Tetrahydropteroyltri-L-glutamate + L-Methionine (R04405, EC 2.1.1.14). Catalysed by 5-methyltetrahydropteroyltriglutamate--homocysteine methyltransferase: metE (E5225_00465), E5225_01165.

## C5 isoprenoid biosynthesis, non-mevalonate pathway (module M00096, complete in this genome)
1) D-Glyceraldehyde 3-phosphate + Pyruvate <=> 1-Deoxy-D-xylulose 5-phosphate. Pyruvate + D-Glyceraldehyde 3-phosphate <=> 1-Deoxy-D-xylulose 5-phosphate + CO2 (R05636, EC 2.2.1.7). Catalysed by 1-deoxy-D-xylulose-5-phosphate synthase: dxs (E5225_09660).
2) 1-Deoxy-D-xylulose 5-phosphate <=> 2-C-Methyl-D-erythritol 4-phosphate. 2-C-Methyl-D-erythritol 4-phosphate + NADP+ <=> 1-Deoxy-D-xylulose 5-phosphate + NADPH + H+ (R05688, EC 1.1.1.267). Catalysed by 1-deoxy-D-xylulose-5-phosphate reductoisomerase: E5225_10715.
3) 2-C-Methyl-D-erythritol 4-phosphate <=> 4-(Cytidine 5'-diphospho)-2-C-methyl-D-erythritol. 2-C-Methyl-D-erythritol 4-phosphate + CTP <=> 4-(Cytidine 5'-diphospho)-2-C-methyl-D-erythritol + Diphosphate (R05633, EC 2.7.7.60). Catalysed by 2-C-methyl-D-erythritol 4-phosphate cytidylyltransferase: ispD (E5225_14550).
4) 4-(Cytidine 5'-diphospho)-2-C-methyl-D-erythritol <=> 2-Phospho-4-(cytidine 5'-diphospho)-2-C-methyl-D-erythritol. 4-(Cytidine 5'-diphospho)-2-C-methyl-D-erythritol + ATP <=> 2-Phospho-4-(cytidine 5'-diphospho)-2-C-methyl-D-erythritol + ADP (R05634, EC 2.7.1.148). Catalysed by 4-diphosphocytidyl-2-C-methyl-D-erythritol kinase: E5225_13745.
5) 2-Phospho-4-(cytidine 5'-diphospho)-2-C-methyl-D-erythritol <=> 2-C-Methyl-D-erythritol 2,4-cyclodiphosphate. 2-Phospho-4-(cytidine 5'-diphospho)-2-C-methyl-D-erythritol <=> 2-C-Methyl-D-erythritol 2,4-cyclodiphosphate + CMP (R05637, EC 4.6.1.12). Catalysed by 2-C-methyl-D-erythritol 2,4-cyclodiphosphate synthase: E5225_14545.
6) 2-C-Methyl-D-erythritol 2,4-cyclodiphosphate <=> 1-Hydroxy-2-methyl-2-butenyl 4-diphosphate. 2-C-Methyl-D-erythritol 2,4-cyclodiphosphate + 2 Reduced ferredoxin <=> 1-Hydroxy-2-methyl-2-butenyl 4-diphosphate + H2O + 2 Oxidized ferredoxin (R08689, EC 1.17.7.1). Catalysed by (E)-4-hydroxy-3-methylbut-2-enyl-diphosphate synthase: ispG (E5225_10700). Alternatively: 1-Hydroxy-2-methyl-2-butenyl 4-diphosphate + H2O + Oxidized flavodoxin <=> 2-C-Methyl-D-erythritol 2,4-cyclodiphosphate + Reduced flavodoxin (R10859, EC 1.17.7.3). Catalysed by (E)-4-hydroxy-3-methylbut-2-enyl-diphosphate synthase: ispG.
